One subsystem of 999409.3 (emmamglass/ProbioticsAndWomensHealth), a genome-scale metabolic model of [Clostridium] clostridioforme 90B1: 11 reactions and 15 genes.
The model file names no subsystems; reactions are grouped by the subsystem or pathway that their identifiers have in BiGG, VMH, KEGG or MetaCyc, so a group may be only a fragment of its pathway.
Gene identifiers with a prefix, such as paeh:H70357_29150, appear to be sequence matches in KEGG and can belong to other species.

1. 5-amino-6-(5-phosphoribitylamino)uracil phosphatase, EC 3.1.3.-, 3.1.3.104
   5-Amino-6--5-phosphoribitylaminouracil + H2O => 4--1-D-Ribitylamino-5-aminouracil + Phosphate  (cytosol)
   Genes: paeh:H70357_29150 or vil:CFK37_10160 or ptl:AOT13_15145 or erm:EYR00_04730 or yee:YE5303_21741 or vhl:BME96_13595 or bha:BH0497

2. 3,4-Dihydroxy-2-butanone 4-phosphate synthase, EC 4.1.99.12
   D-Ribulose5-phosphate => 3-4-dihydroxy-2-butanone4-phosphate + Formate + H+  (cytosol)
   Genes: lacy:A4V08_26245

3. GTP 7,8-8,9-dihydrolase (diphosphate-forming), EC 3.5.4.25
   3 H2O + GTP => PPi + Formate + 3 H+ + 2,5-Diamino-6-(5'-phosphoribosylamino)-4-pyrimidineone  (cytosol)
   Genes: lacy:A4V08_26245

4. 2,5-Diamino-6-(5-Phospho-D-Ribitylamino)Pyrimidin-4(3H)-One:Nad+ 1'-Oxidoreductase, EC 1.1.1.302
   2,5-Diamino-6-(5'-phosphoribosylamino)-4-pyrimidineone + NADH + H+ <=> 2,5-diamino-6-ribitylamino-4(3H)-pyrimidinone 5'-phosphate + NAD  (cytosol)
   Genes: nbl:GJV52_09490

5. 2,5-Diamino-6-(5-Phospho-D-Ribitylamino)Pyrimidin-4(3H)-One:Nadp+ 1'-Oxidoreductase, EC 1.1.1.302
   NADPH + H+ + 2,5-Diamino-6-(5'-phosphoribosylamino)-4-pyrimidineone <=> NADP + 2,5-diamino-6-ribitylamino-4(3H)-pyrimidinone 5'-phosphate  (cytosol)
   Genes: nbl:GJV52_09490

6. 2,5-Diamino-6-hydroxy-4-(5-phosphoribosylamino)-pyrimidine 2-aminohydrolase, EC 3.5.4.26
   H2O + H+ + 2,5-Diamino-6-(5'-phosphoribosylamino)-4-pyrimidineone => 5-Amino-6--5-phosphoribosylaminouracil + NH3  (cytosol)
   Genes: lacy:A4V08_26255

7. 5-Amino-6-(5-Phosphoribitylamino)Uracil:Nadp+ 1'-Oxidoreductase, EC 1.1.1.193
   NADP + 5-Amino-6--5-phosphoribitylaminouracil <=> NADPH + H+ + 5-Amino-6--5-phosphoribosylaminouracil  (cytosol)
   Genes: lacy:A4V08_26255

8. 6,7-Dimethyl-8-(1-D-ribityl)lumazine:6,7-dimethyl-8-(1-D-ribityl), EC 2.5.1.9
   2 6-7-Dimethyl-8--1-D-ribityllumazine + H+ => Riboflavin + 4--1-D-Ribitylamino-5-aminouracil  (cytosol)
   Genes: lacy:A4V08_26250

9. ATP:riboflavin 5'-phosphotransferase, EC 2.7.1.26
   Riboflavin + ATP <=> FMN + ADP  (cytosol)
   Genes: sbr:SY1_23010 or fpla:A4U99_08190 or lacy:A4V08_06830

10. ATP:FMN adenylyltransferase, EC 2.7.7.2
   ATP + FMN => FAD + PPi  (cytosol)
   Genes: sbr:SY1_23010 or fpla:A4U99_08190 or lacy:A4V08_06830

11. Fmn Hydrolase, EC 3.1.3.-, 3.1.3.102, 3.1.3.2
   H2O + FMN => Phosphate + H+ + Riboflavin  (cytosol)
   Genes: mup:A0256_03895 or erm:EYR00_04730 or yee:YE5303_21741

Subsystem: Riboflavin metabolism